One subsystem of 702439.159 (emmamglass/PATHGENN), a genome-scale metabolic model of Prevotella nigrescens F0103: 10 reactions and 9 genes.
The model file names no subsystems; reactions are grouped by the subsystem or pathway that their identifiers have in BiGG, VMH, KEGG or MetaCyc, so a group may be only a fragment of its pathway.
Gene identifiers with a prefix, such as pit:PIN17_A0657, appear to be sequence matches in KEGG and can belong to other species.

reaction | equation | compartment | EC | gene rule | PMID
5-Amino-6-(5-Phosphoribitylamino)Uracil:Nadp+ 1'-Oxidoreductase | 5-Amino-6--5-phosphoribitylaminouracil + NADP ⇌ NADPH + H+ + 5-Amino-6--5-phosphoribosylaminouracil | cytosol | 1.1.1.193 | pit:PIN17_A0657 | -
3,4-Dihydroxy-2-butanone 4-phosphate synthase | D-Ribulose5-phosphate → Formate + H+ + 3-4-dihydroxy-2-butanone4-phosphate | cytosol | 4.1.99.12 | pit:PIN17_A2009 | -
5-amino-6-(D-ribitylamino)uracil butanedionetransferase | 4--1-D-Ribitylamino-5-aminouracil + 3-4-dihydroxy-2-butanone4-phosphate → 6-7-Dimethyl-8--1-D-ribityllumazine + 2 H2O + Phosphate + H+ | cytosol | 2.5.1.78 | pit:PIN17_0294 | -
6,7-Dimethyl-8-(1-D-ribityl)lumazine:6,7-dimethyl-8-(1-D-ribityl) | H+ + 2 6-7-Dimethyl-8--1-D-ribityllumazine → Riboflavin + 4--1-D-Ribitylamino-5-aminouracil | cytosol | 2.5.1.9 | pit:PIN17_A1432 | -
ATP:riboflavin 5'-phosphotransferase | Riboflavin + ATP ⇌ ADP + FMN | cytosol | 2.7.1.26 | pit:PIN17_A0472 or sbr:SY1_23010 | -
ATP:FMN adenylyltransferase | ATP + FMN → PPi + FAD | cytosol | 2.7.7.2 | pit:PIN17_A0472 or sbr:SY1_23010 | -
Fmn Hydrolase | H2O + FMN → Phosphate + H+ + Riboflavin | cytosol | 3.1.3.-, 3.1.3.102, 3.1.3.2 | erm:EYR00_04730 or pdt:Prede_1689 | -
GTP 7,8-8,9-dihydrolase (diphosphate-forming) | 3 H2O + GTP → PPi + Formate + 3 H+ + 2,5-Diamino-6-(5'-phosphoribosylamino)-4-pyrimidineone | cytosol | 3.5.4.25 | pit:PIN17_A2009 | -
2,5-Diamino-6-hydroxy-4-(5-phosphoribosylamino)-pyrimidine 2-aminohydrolase | 2,5-Diamino-6-(5'-phosphoribosylamino)-4-pyrimidineone + H2O + H+ → 5-Amino-6--5-phosphoribosylaminouracil + NH3 | cytosol | 3.5.4.26 | pit:PIN17_A0657 | -
5-amino-6-(5-phosphoribitylamino)uracil phosphatase | H2O + 5-Amino-6--5-phosphoribitylaminouracil → Phosphate + 4--1-D-Ribitylamino-5-aminouracil | cytosol | 3.1.3.-, 3.1.3.104 | erm:EYR00_04730 or pdt:Prede_1689 or lyg:C1N55_05065 | -

Subsystem: Riboflavin metabolism